De Novo Triacylglycerol Biosynthesis TG(i-21:0/i-12:0/a-15:0) (SMP0041244, PW042148)

Organism: Homo sapiens
Category: Metabolic

Description:
A triglyceride (TG, triacylglycerol, TAG, or triacylglyceride) is an ester derived from glycerol and three fatty acids. Triglycerides are the main constituents of body fat in humans and other animals, as well as vegetable fat. They are also present in the blood to enable the bidirectional transference of adipose fat and blood glucose from the liver, and are a major component of human skin oils. (Wikipedia) De novo biosynthesis of triglycerides is also known as the phosphatidic acid pathway, and it is mainly associated with the liver and adipose tissue. All membrane-localized enzymes are coloured dark green in the image. First, dihydroxyacetone phosphate (or glycerone phosphate) from glycolysis is used by the cytosolic enzyme glycerol-3-phosphate dehydrogenase [NAD(+)] to synthesize sn-glycerol 3-phosphate. Second, the mitochondrial outer membrane enzyme glycerol-3-phosphate acyltransferase esterifies an acyl-group to the sn-1 position of sn-glycerol 3-phosphate to form 1-acyl-sn-glycerol 3-phosphate (lysophosphatidic acid or LPA). The next three steps are localized to the endoplasmic reticulum membrane. The enzyme 1-acyl-sn-glycerol-3-phosphate acyltransferase converts LPA into phosphatidic acid (1,2-diacyl-sn-glycerol 3-phosphate) by esterifying an acyl-group to the sn-2 position of the glycerol backbone. Next, magnesium-dependent phosphatidate phosphatase catalyzes the conversion of phosphatidic acid into diacylglycerol. Last, the enzyme diacylglycerol O-acyltransferase synthesizes triacylglycerol from diacylglycerol and a fatty acyl-CoA.

Proteins:
Glycerol-3-phosphate acyltransferase 1, mitochondrial (GPAM, Q9HCL2); Glycerol-3-phosphate dehydrogenase [NAD(+)], cytoplasmic (GPD1, P21695); 1-acyl-sn-glycerol-3-phosphate acyltransferase alpha (AGPAT1, Q99943); Diacylglycerol O-acyltransferase 1 (DGAT1, O75907); Phosphatidate phosphatase LPIN1 (LPIN1, Q14693)

Metabolites:
Anteisopentadecanoyl-CoA; Coenzyme A; DG(i-21:0/i-12:0/0:0); Dihydroxyacetone phosphate; Glycerol 3-phosphate; Hydrogen Ion; Isododecanoyl-CoA; Isoheneicosanoyl-CoA; LPA(i-21:0/0:0); NAD; NADH; PA(i-21:0/i-12:0); Phosphate; TG(i-21:0/i-12:0/a-15:0); Water

Reactions and transport:
1. NADH + Dihydroxyacetone phosphate + Hydrogen Ion => NAD + Glycerol 3-phosphate; enzyme: Glycerol-3-phosphate dehydrogenase [NAD(+)], cytoplasmic (GPD1)
2. Isoheneicosanoyl-CoA + Glycerol 3-phosphate => Coenzyme A + LPA(i-21:0/0:0); enzyme: Glycerol-3-phosphate acyltransferase 1, mitochondrial (GPAM)
3. Isododecanoyl-CoA + LPA(i-21:0/0:0) => Coenzyme A + PA(i-21:0/i-12:0); enzyme: 1-acyl-sn-glycerol-3-phosphate acyltransferase alpha (AGPAT1)
4. Water + PA(i-21:0/i-12:0) => DG(i-21:0/i-12:0/0:0) + Phosphate; enzyme: Phosphatidate phosphatase LPIN1 (LPIN1)
5. Anteisopentadecanoyl-CoA + DG(i-21:0/i-12:0/0:0) => TG(i-21:0/i-12:0/a-15:0) + Coenzyme A; enzyme: Diacylglycerol O-acyltransferase 1 (DGAT1)

Linked pathways:
Glycolysis via Dihydroxyacetone phosphate

References:
PMID 18238778, PMID 21873652, PMID 16214399, PMID 8944226, PMID 24549054, PMID 7772607, PMID 14702039, PMID 17974005